iAPECO1_1312 (pascalaldo/bigg_models_data): Reactions with no subsystem
Organism: an organism or community that the file does not name
28 reactions and 30 genes.

reaction | equation | compartment | EC | gene rule | PMID
Ec_biomass_iJO1366_WT_53p95M: E. coli biomass objective function (iJO1366) - WT - with 53.95 GAM estimate | 0.000223 Menaquinol 8 [cytosol] + 0.180021 L-Phenylalanine [cytosol] + 0.129799 CTP [cytosol] + 0.000223 2-Demethylmenaquinol 8 [cytosol] + 0.012366 phosphatidylethanolamine (dihexadecanoyl, n-C16:0) [cytosol] + 0.012379 Ammonium [cytosol] + 0.234232 L-Aspartate [cytosol] + 0.009618 phosphatidylethanolamine (dihexadec-9enoyl, n-C16:1) [cytosol] + 0.031798 phosphatidylethanolamine (dihexadecanoyl, n-C16:0) [periplasm] + 7e-06 molybdopterin cytosine dinucleotide [cytosol] + 0.411184 L-Valine [cytosol] + 0.595297 Glycine [cytosol] + 0.000223 Thiamine diphosphate [cytosol] + 0.005381 two linked disacharide tetrapeptide murein units (uncrosslinked, middle of chain) [periplasm] + 0.000223 5,6,7,8-Tetrahydrofolate [cytosol] + 0.000223 Pyridoxal 5'-phosphate [cytosol] + 0.000223 Riboflavin [cytosol] + 0.000223 5,10-Methylenetetrahydrofolate [cytosol] + 54.12 ATP [cytosol] + 0.000248 [4Fe-4S] iron-sulfur cluster [cytosol] + 2.5e-05 [2Fe-2S] iron-sulfur cluster [cytosol] + 0.133993 L-Tyrosine [cytosol] + 0.499149 L-Alanine [cytosol] + 0.003805 Phosphatidylglycerol (dihexadec-9-enoyl, n-C16:1) [periplasm] + 2.4e-05 Co2+ [cytosol] + 0.004126 Sulfate [cytosol] + 0.140101 UTP [cytosol] + 0.149336 L-Methionine [cytosol] + 7e-06 Molybdate [cytosol] + 4.5e-05 NADH [cytosol] + 0.092056 L-Histidine [cytosol] + 0.000223 S-Adenosyl-L-methionine [cytosol] + 0.000223 Siroheme [cytosol] + 0.03327 Putrescine [cytosol] + 0.000168 CoA [cytosol] + 0.024805 dATP [cytosol] + 0.055234 L-Tryptophan [cytosol] + 0.000307 nickel [cytosol] + 0.234232 L-Asparagine [cytosol] + 0.000223 Ubiquinol-8 [cytosol] + 0.025612 dGTP [cytosol] + 0.012747 phosphatidylethanolamine (dioctadec-11-enoyl, n-C18:1) [periplasm] + 0.002288 Phosphatidylglycerol (dioctadec-11-enoyl, n-C18:1) [cytosol] + 48.7529 H2O [cytosol] + 2e-06 Biotin [cytosol] + 0.333448 L-Lysine [cytosol] + 0.024732 phosphatidylethanolamine (dihexadec-9enoyl, n-C16:1) [periplasm] + 0.000673 three disacharide linked murein units (tetrapeptide crosslinked tetrapeptide (A2pm->D-ala) & tetrapeptide corsslinked tetrapeptide (A2pm->D-ala)) (middle of chain) [periplasm] + 0.000223 5-Methyltetrahydrofolate [cytosol] + 0.008151 core oligosaccharide lipid A [extracellular space] + 0.154187 Glycogen [cytosol] + 0.000605 two disacharide linked murein units, tripeptide crosslinked tetrapeptide (A2pm->D-ala) (middle of chain) [periplasm] + 9.8e-05 Succinyl-CoA [cytosol] + 0.001961 Phosphatidylglycerol (dioctadec-11-enoyl, n-C18:1) [periplasm] + 3.1e-05 Malonyl-CoA [cytosol] + 7e-06 molybdopterin guanine dinucleotide [cytosol] + 0.000116 bis-molybdopterin guanine dinucleotide [cytosol] + 0.006388 Fe2+ [cytosol] + 0.001787 NAD+ [cytosol] + 0.18569 potassium [cytosol] + 0.000223 Heme O [cytosol] + 0.000223 10-Formyltetrahydrofolate [cytosol] + 0.005707 Phosphatidylglycerol (dihexadecanoyl, n-C16:0) [cytosol] + 0.024805 dTTP [cytosol] + 0.004952 Calcium [cytosol] + 0.088988 L-Cysteine [cytosol] + 0.000223 FAD [cytosol] + 0.002944 cardiolipin (tetrahexadecanoyl, n-C16:0) [periplasm] + 0.000223 chorismate [cytosol] + 0.004892 Phosphatidylglycerol (dihexadecanoyl, n-C16:0) [periplasm] + 0.007428 Fe3+ [cytosol] + 0.000223 Enterochelin [cytosol] + 0.00229 cardiolipin (tetrahexadec-9-enoyl, n-C16:1) [periplasm] + 0.209121 GTP [cytosol] + 0.00118 cardiolipin (tetraoctadec-11-enoyl, n-C18:1) [periplasm] + 0.004952 Chloride [cytosol] + 0.000279 Acetyl-CoA [cytosol] + 0.000112 NADP+ [cytosol] + 0.000324 Zinc [cytosol] + 0.255712 L-Glutamate [cytosol] + 0.025612 dCTP [cytosol] + 0.008253 magnesium [cytosol] + 0.000223 Protoheme [cytosol] + 0.004957 phosphatidylethanolamine (dioctadec-11-enoyl, n-C18:1) [cytosol] + 0.005448 two disacharide linked murein units, tetrapeptide corsslinked tetrapeptide (A2pm->D-ala) (middle of chain) [periplasm] + 0.000223 Reduced glutathione [cytosol] + 0.209684 L-Serine [cytosol] + 0.000335 NADPH [cytosol] + 0.255712 L-Glutamine [cytosol] + 0.000223 Adenosylcobalamin [cytosol] + 0.437778 L-Leucine [cytosol] + 5.5e-05 Undecaprenyl diphosphate [cytosol] + 0.28742 L-Arginine [cytosol] + 0.246506 L-Threonine [cytosol] + 3e-06 lipoate (protein bound) [cytosol] + 0.001345 two linked disacharide tripeptide murein units (uncrosslinked, middle of chain) [periplasm] + 0.282306 L-Isoleucine [cytosol] + 0.214798 L-Proline [cytosol] + 0.000658 Mn2+ [cytosol] + 0.000674 Cu2+ [cytosol] + 0.004439 Phosphatidylglycerol (dihexadec-9-enoyl, n-C16:1) [cytosol] + 0.006744 Spermidine [cytosol] → 53.9459 Phosphate [cytosol] + 53.95 ADP [cytosol] + 0.749831 Diphosphate [cytosol] + 53.95 H+ [cytosol] | several | - | - | -
Ec_biomass_iJO1366_core_53p95M: E. coli biomass objective function (iJO1366) - core - with 53.95 GAM estimate | 0.185265 L-Phenylalanine [cytosol] + 0.133508 CTP [cytosol] + 0.013894 two disacharide linked murein units, pentapeptide crosslinked tetrapeptide (A2pm->D-ala) (middle of chain) [periplasm] + 0.004338 Sulfate [cytosol] + 0.017868 phosphatidylethanolamine (dihexadecanoyl, n-C16:0) [cytosol] + 0.013013 Ammonium [cytosol] + 0.000223 5,10-Methylenetetrahydrofolate [cytosol] + 0.054154 phosphatidylethanolamine (dihexadec-9enoyl, n-C16:1) [cytosol] + 0.045946 phosphatidylethanolamine (dihexadecanoyl, n-C16:0) [periplasm] + 0.423162 L-Valine [cytosol] + 0.000223 2-Octaprenyl-6-hydroxyphenol [cytosol] + 0.612638 Glycine [cytosol] + 0.215792 L-Serine [cytosol] + 0.000341 Zinc [cytosol] + 0.000223 Pyridoxal 5'-phosphate [cytosol] + 0.000223 Riboflavin [cytosol] + 0.241055 L-Aspartate [cytosol] + 54.1248 ATP [cytosol] + 0.00026 [4Fe-4S] iron-sulfur cluster [cytosol] + 2.6e-05 [2Fe-2S] iron-sulfur cluster [cytosol] + 0.019456 KDO(2)-lipid IV(A) [extracellular space] + 0.513689 L-Alanine [cytosol] + 2.5e-05 Co2+ [cytosol] + 0.144104 UTP [cytosol] + 0.153686 L-Methionine [cytosol] + 0.094738 L-Histidine [cytosol] + 0.26316 L-Glutamine [cytosol] + 0.000223 Siroheme [cytosol] + 0.000576 CoA [cytosol] + 0.056843 L-Tryptophan [cytosol] + 0.000323 nickel [cytosol] + 0.241055 L-Asparagine [cytosol] + 0.027017 dGTP [cytosol] + 48.6015 H2O [cytosol] + 2e-06 Biotin [cytosol] + 0.343161 L-Lysine [cytosol] + 0.02106 phosphatidylethanolamine (dihexadec-9enoyl, n-C16:1) [periplasm] + 0.000122 bis-molybdopterin guanine dinucleotide [cytosol] + 0.006715 Fe2+ [cytosol] + 0.000447 NADP+ [cytosol] + 0.195193 potassium [cytosol] + 0.000223 10-Formyltetrahydrofolate [cytosol] + 0.026166 dTTP [cytosol] + 0.005205 Calcium [cytosol] + 0.09158 L-Cysteine [cytosol] + 0.26316 L-Glutamate [cytosol] + 0.000223 5,6,7,8-Tetrahydrofolate [cytosol] + 0.290529 L-Isoleucine [cytosol] + 0.215096 GTP [cytosol] + 0.005205 Chloride [cytosol] + 0.001831 NAD+ [cytosol] + 0.000223 FAD [cytosol] + 0.027017 dCTP [cytosol] + 0.008675 magnesium [cytosol] + 0.000223 Protoheme [cytosol] + 0.000709 Cu2+ [cytosol] + 0.000223 Thiamine diphosphate [cytosol] + 0.137896 L-Tyrosine [cytosol] + 0.000223 S-Adenosyl-L-methionine [cytosol] + 0.450531 L-Leucine [cytosol] + 5.5e-05 Undecaprenyl diphosphate [cytosol] + 0.253687 L-Threonine [cytosol] + 7e-06 Molybdate [cytosol] + 0.007808 Fe3+ [cytosol] + 0.295792 L-Arginine [cytosol] + 0.221055 L-Proline [cytosol] + 0.000691 Mn2+ [cytosol] + 0.026166 dATP [cytosol] → 53.95 H+ [cytosol] + 53.95 ADP [cytosol] + 0.773903 Diphosphate [cytosol] + 53.9457 Phosphate [cytosol] | several | - | - | -
DGUNC: diguanylate cyclase | 2 GTP → cyclic diguanosine monophosphate + 2 Diphosphate | cytosol | - | APECO1_4144 or APECO1_1623 or APECO1_642 or APECO1_854 or APECO1_994 or dosC or APECO1_853 or APECO1_1259 | -
DKFPS2: 6 deoxy 5 ketofructose 1 phosphate synthase 2 (from fdp) | D-Fructose 1,6-bisphosphate + Methylglyoxal → 6-deoxy-5-ketofructose 1-phosphate + Glyceraldehyde 3-phosphate | cytosol | 2.2.1.11 | APECO1_2966 | -
HEPK2: LPS heptose kinase II (LPS core synthesis) | ATP + heptosyl-phospho-heptosyl-heptosyl-kdo2-lipidA → phospho-heptosyl-phospho-heptosyl-heptosyl-kdo2-lipidA + H+ + ADP | cytosol | - | APECO1_2831 | -
GLCTR2: glucosyltransferase II (LPS core synthesis) | UDPglucose + galactosyl-glucosyl-inner core oligosaccharide lipid A → UDP + H+ + glucosyl-galactosyl-glucosyl-inner core oligosaccharide lipid A | cytosol | - | APECO1_2829 | -
GLCTR3: glucosyltransferase III (LPS core synthesis) | UDPglucose + glucosyl-galactosyl-glucosyl-inner core oligosaccharide lipid A → UDP + glucosyl-glucosyl-galactosyl-glucosyl-inner core oligosaccharide lipid A + H+ | cytosol | - | APECO1_2832 | -
DHACOAH: 2,3-dehydroadipyl-CoA hydratase | 2,3-dehydroadipyl-CoA + H2O → (3S)-3-Hydroxyadipyl-CoA | cytosol | 4.2.1.17 | APECO1_2611 or APECO1_4225 | -
ACOAD5: acyl-CoA dehydrogenase (dodecanoyl-CoA) | Dodecanoyl-CoA (n-C12:0CoA) + NAD+ → trans-Dodec-2-enoyl-CoA + H+ + NADH | cytosol | - | APECO1_1746 | -
SBDH: L-sorbosone dehydrogenase | NADP+ + D-Sorbitol 6-phosphate → H+ + Sorbose 1-phosphate + NADPH | cytosol | - | APECO1_2453 | -
ACNPLYS: N-Acetylneuraminate pyruvate-lyase | Phosphoenolpyruvate + H2O + N-Acetyl-D-mannosamine → N-Acetylneuraminate + Phosphate | cytosol | 2.5.1.56 | APECO1_3471 | -
ACNMCT: CTP:N-acylneuraminate cytidylyltransferase | N-Acetylneuraminate + CTP → CMP-N-acetylneuraminate + Diphosphate | cytosol | 2.7.7.43 | APECO1_3472 | -
MMSAD2: methylmalonate-semialdehyde dehydrogenase (propanol) | NAD+ + CoA + Propanal → Propanoyl-CoA + H+ + NADH | cytosol | 1.2.1.87 | APECO1_2291 | -
ACOAD7: acyl-CoA dehydrogenase (hexadecanoyl-CoA) | NAD+ + Palmitoyl-CoA (n-C16:0CoA) → H+ + trans-Hexadec-2-enoyl-CoA + NADH | cytosol | - | APECO1_1746 | -
NICRNS: Nicotinate D-ribonucleotide synthase (ATP) | Nicotinate D-ribonucleoside + ATP → Nicotinate D-ribonucleotide + H+ + ADP | cytosol | 2.7.1.173 | (APECO1_2526) or (APECO1_2528) or (APECO1_2529) | -
URFGTT | S-Adenosyl-L-methionine + 2-Octaprenyl-6-methoxy-1,4-benzoquinone → H+ + 2-Octaprenyl-3-methyl-6-methoxy-1,4-benzoquinone + S-Adenosyl-L-homocysteine | cytosol | 2.1.1.163, 2.1.1.201 | APECO1_2622 | -
ACOAD4: acyl-CoA dehydrogenase (decanoyl-CoA) | Decanoyl-CoA (n-C10:0CoA) + NAD+ → trans-Dec-2-enoyl-CoA + H+ + NADH | cytosol | 1.3.99.3 | APECO1_1746 | -
AH6PI: Arabino-3-hexulose-6-P Isomerase | Arabino-3-hexulose-6-P → D-Fructose 6-phosphate | cytosol | - | APECO1_2643 | -
ACOAD2: acyl-CoA dehydrogenase (hexanoyl-CoA) | H+ + trans-Hex-2-enoyl-CoA + NADH → NAD+ + Hexanoyl-CoA (n-C6:0CoA) | cytosol | 1.3.1.44 | APECO1_1746 | -
ACOAD3: acyl-CoA dehydrogenase (octanoyl-CoA) | NAD+ + Octanoyl-CoA (n-C8:0CoA) → H+ + trans-Oct-2-enoyl-CoA + NADH | cytosol | 1.3.99.3 | APECO1_1746 | -
ACOAD6: acyl-CoA dehydrogenase (tetradecanoyl-CoA) | NAD+ + Tetradecanoyl-CoA (n-C14:0CoA) → H+ + NADH + trans-Tetradec-2-enoyl-CoA | cytosol | 1.3.99.3 | APECO1_1746 | -
NMNHYD: Nicotinamide ribonucleotide phosphohydrolase | H2O + NMN → Phosphate + N-Ribosylnicotinamide | cytosol | 3.1.3.-, 3.1.3.5 | (APECO1_2526) or (APECO1_2528) or (APECO1_2529) | -
3HBCOAHL: 3-hydroxyisobutyryl-CoA hydrolase | (S)-3-Hydroxyisobutyryl-CoA + H2O → CoA + H+ + 3-Hydroxy-2-methylpropanoate | cytosol | 3.1.2.4 | (APECO1_2184) or (APECO1_2418) | -
DMALRED: (S)-Malate:(acceptor) oxidoreductase | L-Malate + FAD → FADH2 + Oxaloacetate | cytosol | 1.1.5.4 | APECO1_4349 | -
AMMQT8_2: S-adenosylmethione:2-demethylmenaquinone methyltransferase | 2-Demethylmenaquinone 8 + S-Adenosyl-L-methionine → H+ + S-Adenosyl-L-homocysteine + Menaquinone 8 | cytosol | - | APECO1_2622 | -
PDHcr: Pyruvate dehydrogenase (dihydrolipoamide dehydrogenase) reversible | NAD+ + Dihydrolipoamide → Lipoamide + H+ + NADH | cytosol | 1.8.1, 1.8.1.4 | APECO1_2408 | -
PPOR: Phenylpyruvate:oxygen oxidoreductase (hydroxylating,decarboxylating) | Phenylpyruvate + O2 → CO2 + 2-Hydroxyphenylacetate | cytosol | 1.13.11.27 | APECO1_2183 | -
CELLBpts: cellobiose transport via PEP:Pyr PTS | cellobiose [extracellular space] + Phosphoenolpyruvate [periplasm] → Pyruvate [periplasm] + 6-Phospho-beta-D-glucosyl-(1,4)-D-glucose [cytosol] | several | - | APECO1_654 | -

Genes: APECO1_4144, APECO1_1623, APECO1_642, APECO1_854, APECO1_994, dosC, APECO1_853, APECO1_1259, APECO1_2966, APECO1_2831, APECO1_2829, APECO1_2611, APECO1_4225, APECO1_1746, APECO1_2453, APECO1_3471, APECO1_2832, APECO1_3472, APECO1_2291, APECO1_2526, APECO1_2528, APECO1_2529, APECO1_2622, APECO1_2643, APECO1_2184, APECO1_2418, APECO1_4349, APECO1_2408, APECO1_2183, APECO1_654